AGORA2 Streptococcus mutans T4: Citric acid cycle
Organism: Streptococcus mutans T4
8 reactions and 11 genes.

reaction | equation | compartment | EC | gene rule | PMID
ACONTa: aconitase (half-reaction A, Citrate hydro-lyase) | Citrate <=> cis-Aconitate + H2O | cytosol | 4.2.1.3 | unknown gene and (SMU63_RS05315 or WP_002284066.1) | -
ACONTb: aconitase (half-reaction B, Isocitrate hydro-lyase) | cis-Aconitate + H2O <=> Isocitrate | cytosol | 4.2.1.3 | (WP_002284066.1 or SMU63_RS05315) and unknown gene | -
ICDHy: Isocitrate Dehydrogenase (NADP) | Isocitrate + NADP+ => 2-Oxoglutarate + CO2 + NADPH | cytosol | 1.1.1.42 | 857132.3.850_7.peg | -
CITL: Citrate Lyase | Citrate => Acetate + Oxaloacetate | cytosol | 4.1.3.6 | SMU63_RS01630 or SMU63_RS01635 or SMU63_RS01625 | -
OAACLi: ITP oxaloacetate carboxy lyase adding ITP phosphoenolpyruvate forming, irreversible | ITP(3-) + Oxaloacetate => CO2 + IDP(3-) + Phosphoenolpyruvate | cytosol | - | coaC [WP_002262265.1] or SMU63_RS08780 | -
OAASr: Oxaloacetate synthase, reversible | Citrate + CoA + H+ <=> Acetyl-CoA + H2O + Oxaloacetate | cytosol | 2.3.3.1, 2.3.3.3, 4.1.3.7 | 857132.3.849.peg | -
PPCK: phosphoenolpyruvate carboxykinase | ATP + Oxaloacetate => ADP + CO2 + Phosphoenolpyruvate | cytosol | 4.1.1.49 | SMU63_RS06845 | -
ME1: malic enzyme (NAD) | L-malate + NAD+ => CO2 + NADH + Pyruvate | cytosol | 1.1.1.38 | SMU63_RS00940 | -

Genes: SMU63_RS05315, WP_002284066.1, SMU63_RS01630, SMU63_RS01635, SMU63_RS01625, 857132.3.850_7.peg, SMU63_RS00940, coaC, SMU63_RS08780, 857132.3.849.peg, SMU63_RS06845